Heme synthesis in Klebsiella oxytoca KCTC 1686
Subsystem of AGORA2 Klebsiella oxytoca KCTC 1686, a genome-scale metabolic model of Klebsiella oxytoca KCTC 1686, version 2.01. It holds 9 reactions and 8 genes.
Reactions are grouped by the subsystem they have in other AGORA2 strains.

1. Ferrochelatase, Cytosol
   Fe2+ + Protoporphyrin -> 2 proton + Protoheme  (cytoplasm)
   Genes: g.23273.CDS.2622
   MetaNetX MNXR70157

2. Heme O synthase, EC 2.5.1.-
   Farnesyl diphosphate + Water + Protoheme -> Heme O + Diphosphate  (cytoplasm)
   Genes: g.23273.CDS.2234
   MetaNetX MNXR83103

3. glutamate-1-semialdehyde aminotransferase, EC 5.4.3.8
   L-Glutamate 1-semialdehyde <-> 5-Amino-4-oxopentanoate  (cytoplasm)
   Genes: g.23273.CDS.2375
   MetaNetX MNXR2422

4. Porphobilinogen Synthase, EC 4.2.1.24
   2 5-Amino-4-oxopentanoate -> 2 Water + proton + Porphobilinogen  (cytoplasm)
   Genes: g.23273.CDS.2129
   Rhea 24067; KEGG R00036; MetaNetX MNXR103095

5. Hydroxymethylbilane Synthase, EC 2.5.1.61, 4.3.1.8
   Water + 4 Porphobilinogen -> Hydroxymethylbilane + 4 Ammonium  (cytoplasm)
   Genes: g.23273.CDS.1308
   Rhea 13188; KEGG R00084; MetaNetX MNXR100658

6. Uroporphyrinogen-Iii Synthase, EC 4.2.1.75
   Hydroxymethylbilane -> Water + Uroporphyrinogen III  (cytoplasm)
   Genes: g.23273.CDS.1583
   KEGG R03165; MetaNetX MNXR105139

7. Uroporphyrinogen Decarboxylase (Uroporphyrinogen Iii), EC 4.1.1.37
   4 proton + Uroporphyrinogen III -> 4 Carbon dioxide + Coproporphyrinogen III  (cytoplasm)
   Genes: g.23273.CDS.1751
   KEGG R03197; MetaNetX MNXR105140

8. Coproporphyrinogen Oxidase (O2 Required), EC 1.3.3.3
   Coproporphyrinogen III + 2 proton + O2 -> 2 Carbon dioxide + 2 Water + Protoporphyrinogen IX  (cytoplasm)
   Genes: g.23273.CDS.5334
   Rhea 18260; KEGG R03220; MetaNetX MNXR96880

9. uroporphyrinogen decarboxylase (uroporphyrinogen I), EC 4.1.1.37
   UroporphyrinogenI + 4 proton -> 4 Carbon dioxide + Coproporphyrinogen I  (cytoplasm)
   Genes: g.23273.CDS.1751
   MetaNetX MNXR5289